One subsystem of Pseudomonas_E_sp_S36_bc31_testmultiplegenomes (TheMEMOLab/SalmonMicrobialGenomeAtlas_SMGA), a genome-scale metabolic model of an organism or community that the file does not name: 9 reactions and 11 genes.
The model file names no subsystems; reactions are grouped by the subsystem or pathway that their identifiers have in BiGG, VMH, KEGG or MetaCyc, so a group may be only a fragment of its pathway.

- NAD+ + D-Mannitol <=> H+ + NADH + D-Fructose in the cytosol. D Mannitol NAD plus 2 oxidoreductase (EC 1.1.1.11, 1.1.1.124, 1.1.1.138), encoded by Pseudomonas_E_sp._S36_bc31__testmultiplegenomes.RAST.CDS.945.
- D-Mannose 6-phosphate <=> D-Mannose 1-phosphate in the cytosol. D mannose 6 phosphate 1 6 phosphomutase (EC 5.4.2.8), encoded by Pseudomonas_E_sp._S36_bc31__testmultiplegenomes.RAST.CDS.4399 or Pseudomonas_E_sp._S36_bc31__testmultiplegenomes.RAST.CDS.108.
- GDP + D-Mannose 1-phosphate => Phosphate + GDP-D-mannose in the cytosol. GDP D mannose 1 phosphate guanylyltransferase (EC 2.7.7.22), encoded by Pseudomonas_E_sp._S36_bc31__testmultiplegenomes.RAST.CDS.3134 or Pseudomonas_E_sp._S36_bc31__testmultiplegenomes.RAST.CDS.4251.
- H2O + 2 NAD+ + GDP-D-mannose <=> 3 H+ + 2 NADH + GDP D mannuronate in the cytosol. GDP D mannose NAD plus 6 oxidoreductase (EC 1.1.1.132), encoded by Pseudomonas_E_sp._S36_bc31__testmultiplegenomes.RAST.CDS.3123.
- GDP-D-mannose => H2O + GDP-4-dehydro-6-deoxy-D-mannose in the cytosol. GDP mannose 4 6 hydro lyase GDP 4 dehydro 6 deoxy D mannose forming (EC 4.2.1.47), encoded by Pseudomonas_E_sp._S36_bc31__testmultiplegenomes.RAST.CDS.4252 or Pseudomonas_E_sp._S36_bc31__testmultiplegenomes.RAST.CDS.4253.
- GTP + D-Mannose 1-phosphate => Diphosphate + GDP-D-mannose in the cytosol. GTP alpha D mannose 1 phosphate guanylyltransferase (EC 2.7.7.13), encoded by Pseudomonas_E_sp._S36_bc31__testmultiplegenomes.RAST.CDS.3134 or Pseudomonas_E_sp._S36_bc31__testmultiplegenomes.RAST.CDS.4251.
- ATP + D-Fructose 1-phosphate => H+ + ADP + D-Fructose 1,6-bisphosphate in the cytosol. ATP D fructose 1 phosphate 6 phosphotransferase (EC 2.7.1.56), encoded by Pseudomonas_E_sp._S36_bc31__testmultiplegenomes.RAST.CDS.3298.
- D-Fructose 1-phosphate <=> Dihydroxyacetone phosphate + D-Glyceraldehyde in the cytosol. D Fructose 1 phosphate D glyceraldehyde 3 phosphate lyase (EC 4.1.2.13), encoded by Pseudomonas_E_sp._S36_bc31__testmultiplegenomes.RAST.CDS.4677.
- NAD+ + D-Sorbitol 6-phosphate <=> H+ + NADH + D-Fructose 6-phosphate in the cytosol. D sorbitol 6 phosphate NAD 2 oxidoreductase (EC 1.1.1.140), encoded by Pseudomonas_E_sp._S36_bc31__testmultiplegenomes.RAST.CDS.1481.

Subsystem: Fructose and mannose metabolism